One subsystem of KBase model GCF_000227745.2, a genome-scale metabolic model of Thiocystis violascens DSM 198: 19 reactions and 17 genes.
The model file names no subsystems; reactions are grouped by the subsystem or pathway that their identifiers have in BiGG, VMH, KEGG or MetaCyc, so a group may be only a fragment of its pathway.

- ATP + Shikimate <=> ADP + H+ + 3-phosphoshikimate in the cytosol. ATP:shikimate 3-phosphotransferase (EC 2.7.1.71), encoded by THIVI_RS13870.
- Phosphoenolpyruvate + 3-phosphoshikimate <=> Phosphate + 5-O--1-Carboxyvinyl-3-phosphoshikimate in the cytosol. Phosphoenolpyruvate:3-phosphoshikimate 5-O-(1-carboxyvinyl)-transferase (EC 2.5.1.19), encoded by THIVI_RS01455.
- 5-O--1-Carboxyvinyl-3-phosphoshikimate => Phosphate + Chorismate in the cytosol. 5-O-(1-Carboxyvinyl)-3-phosphoshikimate phosphate-lyase (chorismate-forming) (EC 4.2.3.5), encoded by THIVI_RS08470.
- L-Glutamine + Chorismate => Pyruvate + L-Glutamate + H+ + Anthranilate in the cytosol. Chorismate pyruvate-lyase (amino-accepting) (EC 4.1.3.27), encoded by THIVI_RS17400 and THIVI_RS16870.
- Anthranilate + PRPP => PPi + H+ + N-5-phosphoribosyl-anthranilate in the cytosol. N-(5-Phospho-D-ribosyl)anthranilate:pyrophosphate phosphoribosyl-transferase (EC 2.4.2.18), encoded by THIVI_RS17405.
- N-5-phosphoribosyl-anthranilate <=> 1-(2-carboxyphenylamino)-1-deoxyribulose 5-phosphate in the cytosol. N-(5-Phospho-beta-D-ribosyl)anthranilate ketol-isomerase (EC 5.3.1.24), encoded by THIVI_RS04480.
- H+ + 1-(2-carboxyphenylamino)-1-deoxyribulose 5-phosphate => H2O + CO2 + Indoleglycerol phosphate in the cytosol. 1-(2-Carboxyphenylamino)-1-deoxy-D-ribulose-5-phosphate carboxy-lyase(cyclizing) (EC 4.1.1.48), encoded by THIVI_RS17410.
- Indoleglycerol phosphate <=> Glyceraldehyde3-phosphate + indol in the cytosol. (1S,2R)-1-C-(indol-3-yl)glycerol 3-phosphate D-glyceraldehyde-3-phosphate-lyase (EC 4.1.2.8, 4.2.1.20), encoded by THIVI_RS04475 and THIVI_RS04470.
- L-Serine + indol => H2O + L-Tryptophan in the cytosol. L-serine hydro-lyase (adding indole; L-tryptophan-forming) (EC 4.2.1.122, 4.2.1.20), encoded by THIVI_RS04475 and THIVI_RS04470.
- NH3 + Chorismate => H2O + Pyruvate + H+ + Anthranilate in the cytosol. chorismate pyruvate-lyase (amino-accepting; anthranilate-forming) (EC 4.1.3.27), encoded by THIVI_RS17400 and THIVI_RS16870.
- Chorismate => Prephenate in the cytosol. Chorismate pyruvatemutase (EC 5.4.99.5), no gene assigned.
- NAD + Prephenate => NADH + CO2 + p-hydroxyphenylpyruvate in the cytosol. Prephenate:NAD+ oxidoreductase(decarboxylating) (EC 1.3.1.12), encoded by THIVI_RS10255.
- NADP + Prephenate => NADPH + CO2 + p-hydroxyphenylpyruvate in the cytosol. Prephenate:NADP+ oxidoreductase(decarboxylating) (EC 1.3.1.13), encoded by THIVI_RS10255.
- H+ + Prephenate => H2O + CO2 + Phenylpyruvate in the cytosol. prephenate hydro-lyase (decarboxylating; phenylpyruvate-forming) (EC 4.2.1.51, 4.2.1.91), encoded by THIVI_RS10245.
- Oxaloacetate + Pretyrosine <=> L-Aspartate + Prephenate in the cytosol. L-arogenate:2-oxoglutarate aminotransferase (EC 2.6.1.57, 2.6.1.78), encoded by THIVI_RS10250.
- NADP + Shikimate <=> NADPH + H+ + 3-Dehydroshikimate in the cytosol. Shikimate:NADP+ 3-oxidoreductase (EC 1.1.1.25, 1.1.1.282), encoded by THIVI_RS14975.
- H2O + Phosphoenolpyruvate + D-Erythrose4-phosphate => Phosphate + DAHP in the cytosol. Phosphoenolpyruvate:D-erythrose-4-phosphate C-(1-carboxyvinyl)transferase (phosphate hydrolysing, 2-carboxy-2-oxoethyl-forming) (EC 2.5.1.54, 4.1.2.15), encoded by THIVI_RS13475.
- DAHP => Phosphate + 5-Dehydroquinate in the cytosol. 2-Dehydro-3-deoxy-D-arabino-heptonate 7-phosphate phosphate-lyase (cyclyzing) (EC 4.2.3.4), encoded by THIVI_RS13875.
- 5-Dehydroquinate => H2O + 3-Dehydroshikimate in the cytosol. 3-Dehydroquinate hydro-lyase (EC 4.2.1.10), encoded by THIVI_RS05350.

Subsystem: Phenylalanine, tyrosine and tryptophan biosynthesis